CoA synthesis in Lactobacillus reuteri SD2112 ATCC 55730
Subsystem of AGORA2 Lactobacillus reuteri SD2112 ATCC 55730, a genome-scale metabolic model of Lactobacillus reuteri SD2112 ATCC 55730, version 2.01. It holds 9 reactions and 14 genes.
Reactions are grouped by the subsystem they have in other AGORA2 strains.

reaction | equation | compartment | EC | gene rule | PMID
ACPS1: acyl-carrier protein synthase | apoprotein + Coenzyme A -> acyl carrier protein + proton + adenosine 3,5-bismonophosphate(4-) | cytoplasm | 2.7.8.7 | 491077.3.peg.1105 | -
DPR: 2-dehydropantoate 2-reductase | 2-Dehydropantoate + proton + Nicotinamide adenine dinucleotide phosphate - reduced -> Nicotinamide adenine dinucleotide phosphate + (R)-Pantoate | cytoplasm | 1.1.1.169 | 491077.3.1016.peg or 491077.3.1124.peg or 491077.3.2006.peg or 491077.3.357.peg or 491077.3.358.peg | -
PNTK: Pantothenate Kinase | ATP + (R)-Pantothenate -> D-4-Phosphopantothenate + ADP + proton | cytoplasm | 2.7.1.33 | 491077.3.195_7.peg | -
PPNCL3: Phosphopantothenate-Cysteine Ligase | D-4-Phosphopantothenate + ATP + L-cysteine -> N-((R)-4-Phosphopantothenoyl)-L-cysteine + AMP + proton + Diphosphate | cytoplasm | 6.3.2.-, 6.3.2.5 | 491077.3.peg.1302 | -
PPCDC: Phosphopantothenoylcysteine Decarboxylase | N-((R)-4-Phosphopantothenoyl)-L-cysteine + proton -> Carbon dioxide + Pantetheine 4-phosphate | cytoplasm | 4.1.1.36 | 491077.3.1302.peg | -
PTPAT: Phosphopantetheine Adenylyltransferase (Ec 2.7.7.3) | ATP + proton + Pantetheine 4-phosphate -> Dephospho-CoA + Diphosphate | cytoplasm | - | 491077.3.353_16.peg or 491077.3.354_16.peg or 491077.3.355_16.peg or 491077.3.837_15.peg | -
DPCOAK: Dephospho Coenzyme A Kinase | ATP + Dephospho-CoA -> ADP + Coenzyme A + proton | cytoplasm | 2.7.1.24 | 491077.3.1228_12.peg | -
r0578: ATP:Pantothenate 4-Phosphotransferase | ATP + pantetheine <-> ADP + proton + Pantetheine 4-phosphate | cytoplasm | 2.7.1.33 | 491077.3.195_7.peg | -
r0671: (R)-4-Phosphopantothenate:L-Cysteine Ligase Ec:6.3.2.5 | D-4-Phosphopantothenate + CTP + L-cysteine -> N-((R)-4-Phosphopantothenoyl)-L-cysteine + CMP + proton + Diphosphate | cytoplasm | 6.3.2.5 | 491077.3.1302.peg | -

Genes: 491077.3.peg.1105, 491077.3.1228_12.peg, 491077.3.1016.peg, 491077.3.1124.peg, 491077.3.2006.peg, 491077.3.357.peg, 491077.3.358.peg, 491077.3.195_7.peg, 491077.3.1302.peg, 491077.3.peg.1302, 491077.3.353_16.peg, 491077.3.354_16.peg, 491077.3.355_16.peg, 491077.3.837_15.peg